One subsystem of SRR9206303.asm1 (Gibbons-Lab/2021_microbiome_course_data), a genome-scale metabolic model of an organism or community that the file does not name: 3 reactions and 1 gene.
The model file names no subsystems; reactions are grouped by the subsystem or pathway that their identifiers have in BiGG, VMH, KEGG or MetaCyc, so a group may be only a fragment of its pathway.

reaction | equation | compartment | EC | gene rule | PMID
Cysteine racemase | L-Cysteine ⇌ D-Cysteine | cytosol | - | k141_0_40 | -
Methionine racemase | L-Methionine ⇌ D-Methionine | cytosol | - | k141_0_40 | -
D Amino acid dehydrogenase  D met | Flavin adenine dinucleotide oxidized + H2O + D-Methionine → 2-keto-4-methylthiobutyrate + Flavin adenine dinucleotide reduced + Ammonium | cytosol | - | - | -

Subsystem: Alternate Carbon and Nitrogen source, D Amino acids Metabolism